Cardiolipin Biosynthesis CL(18:0/18:1(11Z)/18:1(9Z)/16:1(9Z)) (SMP0028121, PW028998)

Organism: Homo sapiens
Category: Metabolic

Description
Cardiolipin (CL) is an important component of the inner mitochondrial membrane where it constitutes about 20% of the total lipid composition. It is essential for the optimal function of numerous enzymes that are involved in mitochondrial energy metabolism. (Wikipedia) Cardiolipin biosynthesis occurs mainly in the mitochondria, but there also exists an alternative synthesis route for CDP-diacylglycerol that takes place in the endoplasmic reticulum. This second route may supplement this pathway. All membrane-localized enzymes are coloured dark green in the image. First, dihydroxyacetone phosphate (or glycerone phosphate) from glycolysis is used by the cytosolic enzyme glycerol-3-phosphate dehydrogenase [NAD(+)] to synthesize sn-glycerol 3-phosphate. Second, the mitochondrial outer membrane enzyme glycerol-3-phosphate acyltransferase esterifies an acyl-group to the sn-1 position of sn-glycerol 3-phosphate to form 1-acyl-sn-glycerol 3-phosphate (lysophosphatidic acid or LPA). Third, the enzyme 1-acyl-sn-glycerol-3-phosphate acyltransferase converts LPA into phosphatidic acid (PA or 1,2-diacyl-sn-glycerol 3-phosphate) by esterifying an acyl-group to the sn-2 position of the glycerol backbone. PA is then transferred to the inner mitochondrial membrane to continue cardiolipin synthesis. Fourth, magnesium-dependent phosphatidate cytidylyltransferase catalyzes the conversion of PA into CDP-diacylglycerol. Fifth, CDP-diacylglycerol--glycerol-3-phosphate 3-phosphatidyltransferase synthesizes phosphatidylglycerophosphate (PGP). Sixth, phosphatidylglycerophosphatase and protein-tyrosine phosphatase dephosphorylates PGP to form phosphatidylglycerol (PG). Last, cardiolipin synthase catalyzes the synthesis of cardiolipin by transferring a phosphatidyl group from a second CDP-diacylglycerol to PG. It requires a divalent metal cation cofactor.

Steps
1. NADH + Dihydroxyacetone phosphate + Hydrogen Ion => NAD + Glycerol 3-phosphate; catalysed by Glycerol-3-phosphate dehydrogenase [NAD(+)], cytoplasmic (GPD1)
2. Stearoyl-CoA + Glycerol 3-phosphate => Coenzyme A + LPA(18:0/0:0); catalysed by Glycerol-3-phosphate acyltransferase 1, mitochondrial (GPAM)
3. LPA(18:0/0:0) + cis-Vaccenoyl-CoA => Coenzyme A + PA(18:0/18:1(11Z)); catalysed by 1-acyl-sn-glycerol-3-phosphate acyltransferase epsilon (AGPAT5)
4. Cytidine triphosphate + PA(18:0/18:1(11Z)) => CDP-DG(18:0/18:1(11Z)) + Pyrophosphate; catalysed by Phosphatidate cytidylyltransferase 2 (CDS2); EC 2.7.7.41
5. CDP-DG(18:0/18:1(11Z)) + Glycerol 3-phosphate => Cytidine monophosphate + PGP(18:0/18:1(11Z)); catalysed by CDP-diacylglycerol--glycerol-3-phosphate 3-phosphatidyltransferase, mitochondrial (PGS1); EC 2.7.8.5
6. Water + PGP(18:0/18:1(11Z)) => PG(18:0/18:1(11Z)) + Phosphate; catalysed by Phosphatidylglycerophosphatase and protein-tyrosine phosphatase 1 (PTPMT1)
7. PG(18:0/18:1(11Z)) + CDP-DG(18:1(9Z)/16:1(9Z)) => Cytidine monophosphate + CL(18:0/18:1(11Z)/18:1(9Z)/16:1(9Z)); catalysed by Cardiolipin synthase (CRLS1)

Linked pathways
Glycolysis via Dihydroxyacetone phosphate

Proteins
Phosphatidate cytidylyltransferase 2 (CDS2, O95674); Cardiolipin synthase (CRLS1, Q9UJA2); CDP-diacylglycerol--glycerol-3-phosphate 3-phosphatidyltransferase, mitochondrial (PGS1, Q32NB8); Glycerol-3-phosphate acyltransferase 1, mitochondrial (GPAM, Q9HCL2); Glycerol-3-phosphate dehydrogenase [NAD(+)], cytoplasmic (GPD1, P21695); Phosphatidylglycerophosphatase and protein-tyrosine phosphatase 1 (PTPMT1, Q8WUK0); 1-acyl-sn-glycerol-3-phosphate acyltransferase epsilon (AGPAT5, Q9NUQ2)

Metabolites
CDP-DG(18:0/18:1(11Z)); CDP-DG(18:1(9Z)/16:1(9Z)); CL(18:0/18:1(11Z)/18:1(9Z)/16:1(9Z)); Coenzyme A; Cytidine monophosphate; Cytidine triphosphate; Dihydroxyacetone phosphate; Glycerol 3-phosphate; Hydrogen Ion; LPA(18:0/0:0); NAD; NADH; PA(18:0/18:1(11Z)); PG(18:0/18:1(11Z)); PGP(18:0/18:1(11Z)); Phosphate; Pyrophosphate; Stearoyl-CoA; Water; cis-Vaccenoyl-CoA

References
PMID 16678169, PMID 21173190, PMID 22409430, PMID 18238778, PMID 16460752, PMID 24549054, PMID 7772607, PMID 14702039, PMID 17974005